# Biotin metabolism - Helicobacter pylori Aklavik117
KEGG pathway hpya00780
Organism: Helicobacter pylori Aklavik117 (Prokaryotes > Bacteria > Campylobacterota > Helicobacter)
Projected from a reference pathway through KEGG orthologs, so not all of it need apply to this organism.
Class: Metabolism > Metabolism of cofactors and vitamins

Biotin (vitamin H or vitamin B7) is the essential cofactor of biotin-dependent carboxylases, such as pyruvate carboxylase and acetyl-CoA carboxylase. Mammals cannot synthesize biotin, while in bacteria, fungi, and plants it is synthesized from pimelate thioester through different pathways. In E. coli and many organisms, pimelate thioester is derived from malonyl-ACP. The pathway starts with the methylation to malonyl-ACP methyl ester, followed by the fatty acid chain elongation cycle to form pimeloyl-ACP methyl ester, which is then demethylated to form pimeloyl-ACP. Pimeloyl-ACP is converted to biotin through the final four steps in the biotin bicyclic ring assembly, which are conserved among biotin-producing organisms. In B. subtilis, biotin is derived from pimeloyl-ACP formed by oxidative cleavage of long-chain acyl-ACPs. Some bacteria synthesize biotin from pimeloyl-CoA derived from pimelate. Biotin is covalently attached to biotin-dependent carboxylase by biotin protein ligase, also known as holocarboxylase synthase in mammals, to form an active holocarboxylase. After degradation of the biotinylated carboxylase into biocytin, it is further degraded by biotinidase to release free biotin, which is recycled in holocarboxylase synthesis. Biotin is catabolized by beta-oxidation of the valeric acid side chain or oxidation of sulfur in the heterocyclic ring.

Biotin biosynthesis, pimeloyl-ACP/CoA => biotin (module M00123, complete in this genome):
1) Pimeloyl-[acyl-carrier protein] => 8-Amino-7-oxononanoate. Pimeloyl-[acyl-carrier protein] + L-Alanine <=> 8-Amino-7-oxononanoate + Acyl-carrier protein + CO2 (R10124, EC 2.3.1.47). Catalysed by 8-amino-7-oxononanoate synthase: HPAKL117_02830.
2) New starting compound: Pimeloyl-CoA => 8-Amino-7-oxononanoate. Pimeloyl-CoA + L-Alanine <=> 8-Amino-7-oxononanoate + CoA + CO2 (R03210, EC 2.3.1.47). Catalysed by 8-amino-7-oxononanoate synthase: HPAKL117_02830.
3) 8-Amino-7-oxononanoate => 7,8-Diaminononanoate. S-Adenosyl-L-methionine + 8-Amino-7-oxononanoate <=> S-Adenosyl-4-methylthio-2-oxobutanoate + 7,8-Diaminononanoate (R03231, EC 2.6.1.62). Catalysed by adenosylmethionine---8-amino-7-oxononanoate aminotransferase: HPAKL117_04670.
4) 7,8-Diaminononanoate => Dethiobiotin. ATP + 7,8-Diaminononanoate + CO2 <=> ADP + Orthophosphate + Dethiobiotin (R03182, EC 6.3.3.3). Catalysed by dethiobiotin synthetase: HPAKL117_00125.
5) Dethiobiotin => Biotin. Dethiobiotin + Sulfur donor + 2 S-Adenosyl-L-methionine + 2 e- + 2 H+ <=> Biotin + 2 L-Methionine + 2 5'-Deoxyadenosine (R01078, EC 2.8.1.6). Catalysed by biotin synthase: HPAKL117_07530.

Pimeloyl-ACP biosynthesis, BioC-BioH pathway, malonyl-ACP => pimeloyl-ACP (module M00572, partly present):
1) Malonyl-[acyl-carrier protein] => Malonyl-[acp] methyl ester. S-Adenosyl-L-methionine + Malonyl-[acyl-carrier protein] <=> S-Adenosyl-L-homocysteine + Malonyl-[acp] methyl ester (R09543, EC 2.1.1.197). Catalysed by malonyl-CoA O-methyltransferase: HPAKL117_05950.
2) Malonyl-[acp] methyl ester => 3-Ketoglutaryl-[acp] methyl ester. Malonyl-[acp] methyl ester + Malonyl-[acyl-carrier protein] <=> 3-Ketoglutaryl-[acp] methyl ester + CO2 + Acyl-carrier protein (R10115, EC 2.3.1.179). Catalysed by 3-oxoacyl-[acyl-carrier-protein] synthase II: HPAKL117_02635.
3) 3-Ketoglutaryl-[acp] methyl ester => 3-Hydroxyglutaryl-[acp] methyl ester. 3-Ketoglutaryl-[acp] methyl ester + NADPH + H+ <=> 3-Hydroxyglutaryl-[acp] methyl ester + NADP+ (R10116, EC 1.1.1.100). Catalysed by 3-oxoacyl-[acyl-carrier protein] reductase: fabG (HPAKL117_02645).
4) 3-Hydroxyglutaryl-[acp] methyl ester => Enoylglutaryl-[acp] methyl ester. 3-Hydroxyglutaryl-[acp] methyl ester <=> Enoylglutaryl-[acp] methyl ester + H2O (R10117, EC 4.2.1.59). Catalysed by 3-hydroxyacyl-[acyl-carrier-protein] dehydratase: fabZ (HPAKL117_06565).
5) Enoylglutaryl-[acp] methyl ester => Glutaryl-[acp] methyl ester. Enoylglutaryl-[acp] methyl ester + NADPH + H+ <=> Glutaryl-[acp] methyl ester + NADP+ (R10118, EC 1.3.1.10). Catalysed by enoyl-[acyl-carrier protein] reductase I: HPAKL117_00970.
6) Glutaryl-[acp] methyl ester => 3-Ketopimeloyl-[acp] methyl ester. Glutaryl-[acp] methyl ester + Malonyl-[acyl-carrier protein] <=> 3-Ketopimeloyl-[acp] methyl ester + CO2 + Acyl-carrier protein (R10119, EC 2.3.1.179). Catalysed by 3-oxoacyl-[acyl-carrier-protein] synthase II: HPAKL117_02635.
7) 3-Ketopimeloyl-[acp] methyl ester => 3-Hydroxypimeloyl-[acp] methyl ester. 3-Ketopimeloyl-[acp] methyl ester + NADPH + H+ <=> 3-Hydroxypimeloyl-[acp] methyl ester + NADP+ (R10120, EC 1.1.1.100). Catalysed by 3-oxoacyl-[acyl-carrier protein] reductase: fabG.
8) 3-Hydroxypimeloyl-[acp] methyl ester => Enoylpimeloyl-[acp] methyl ester. 3-Hydroxypimeloyl-[acp] methyl ester <=> Enoylpimeloyl-[acp] methyl ester + H2O (R10121, EC 4.2.1.59). Catalysed by 3-hydroxyacyl-[acyl-carrier-protein] dehydratase: fabZ.
9) Enoylpimeloyl-[acp] methyl ester => Pimeloyl-[acyl-carrier protein] methyl ester. Enoylpimeloyl-[acp] methyl ester + NADPH + H+ <=> Pimeloyl-[acyl-carrier protein] methyl ester + NADP+ (R10122, EC 1.3.1.10). Catalysed by enoyl-[acyl-carrier protein] reductase I: HPAKL117_00970.
10) Pimeloyl-[acyl-carrier protein] methyl ester => Pimeloyl-[acyl-carrier protein]. Reaction R09725. No gene is listed for this step.

Further reactions:
8-Amino-7-(carboxyamino)nonanoate => Dethiobiotin. 8-Amino-7-(carboxyamino)nonanoate + ATP <=> Dethiobiotin + ADP + Orthophosphate (R12934, EC 6.3.3.3). Catalysed by dethiobiotin synthetase: HPAKL117_00125.
Biotin => Biotinyl-5'-AMP. ATP + Biotin <=> Diphosphate + Biotinyl-5'-AMP (R01074, EC 6.3.4.15). Catalysed by BirA family transcriptional regulator, biotin operon repressor / biotin---[acetyl-CoA-carboxylase] ligase: HPAKL117_05365.
Biotinyl-5'-AMP => Holo-[carboxylase]. Biotinyl-5'-AMP + Apo-[carboxylase] <=> AMP + Holo-[carboxylase] (R05145, EC 6.3.4.15). Catalysed by BirA family transcriptional regulator, biotin operon repressor / biotin---[acetyl-CoA-carboxylase] ligase: HPAKL117_05365.

Modules complete in this genome:
Biotin biosynthesis, pimeloyl-ACP/CoA => biotin (M00123)
